Pathway: Biosynthesis of secondary metabolites - Wolbachia endosymbiont of Drosophila melanogaster
KEGG pathway wol01110
Organism: Wolbachia endosymbiont of Drosophila melanogaster (Prokaryotes > Bacteria > Alphaproteobacteria > Wolbachia)
Genes are placed on KEGG's reference pathway by orthology. The organism may not use every step.
Class: Pathway map

Riboflavin biosynthesis, plants and bacteria, GTP => riboflavin/FMN/FAD (module M00125, partly present):
Step 1: GTP <=> 2,5-Diamino-6-(5-phospho-D-ribosylamino)pyrimidin-4(3H)-one. GTP + 4 H2O <=> Formate + 2,5-Diamino-6-(5-phospho-D-ribosylamino)pyrimidin-4(3H)-one + 2 Orthophosphate (R00425, EC 3.5.4.25). Catalysed by GTP cyclohydrolase II: ribA (WD_0003).
Step 2: 2,5-Diamino-6-(5-phospho-D-ribosylamino)pyrimidin-4(3H)-one <=> 5-Amino-6-(5'-phosphoribosylamino)uracil. 2,5-Diamino-6-(5-phospho-D-ribosylamino)pyrimidin-4(3H)-one + H2O <=> 5-Amino-6-(5'-phosphoribosylamino)uracil + Ammonia (R03459, EC 3.5.4.26). Catalysed by diaminohydroxyphosphoribosylaminopyrimidine deaminase / 5-amino-6-(5-phosphoribosylamino)uracil reductase: ribD (WD_0710).
Step 3: 5-Amino-6-(5'-phosphoribosylamino)uracil <=> 5-Amino-6-(5'-phospho-D-ribitylamino)uracil. 5-Amino-6-(5'-phospho-D-ribitylamino)uracil + NADP+ <=> 5-Amino-6-(5'-phosphoribosylamino)uracil + NADPH + H+ (R03458, EC 1.1.1.193). Catalysed by diaminohydroxyphosphoribosylaminopyrimidine deaminase / 5-amino-6-(5-phosphoribosylamino)uracil reductase: ribD.
Step 4: 5-Amino-6-(5'-phospho-D-ribitylamino)uracil <=> 5-Amino-6-(1-D-ribitylamino)uracil. Reaction R07280. No gene is listed for this step.
Step 5: New starting compound: D-Ribulose 5-phosphate <=> L-3,4-Dihydroxybutan-2-one 4-phosphate. D-Ribulose 5-phosphate <=> L-3,4-Dihydroxybutan-2-one 4-phosphate + Formate (R07281, EC 4.1.99.12). Catalysed by 3,4-dihydroxy 2-butanone 4-phosphate synthase: WD_0653.
Step 6: 5-Amino-6-(1-D-ribitylamino)uracil + L-3,4-Dihydroxybutan-2-one 4-phosphate <=> 6,7-Dimethyl-8-(D-ribityl)lumazine. 5-Amino-6-(1-D-ribitylamino)uracil + L-3,4-Dihydroxybutan-2-one 4-phosphate <=> 6,7-Dimethyl-8-(D-ribityl)lumazine + 2 H2O + Orthophosphate (R04457, EC 2.5.1.78). Catalysed by 6,7-dimethyl-8-ribityllumazine synthase: ribH (WD_0238).
Step 7: 6,7-Dimethyl-8-(D-ribityl)lumazine <=> Riboflavin. 2 6,7-Dimethyl-8-(D-ribityl)lumazine <=> Riboflavin + 5-Amino-6-(1-D-ribitylamino)uracil (R00066, EC 2.5.1.9). Catalysed by riboflavin synthase: ribE (WD_0130).
Step 8: Riboflavin <=> FMN. ATP + Riboflavin <=> ADP + FMN (R00549, EC 2.7.1.26). Catalysed by riboflavin kinase / FMN adenylyltransferase: ribF (WD_0759).
Step 9: FMN <=> FAD. ATP + FMN <=> Diphosphate + FAD (R00161, EC 2.7.7.2). Catalysed by riboflavin kinase / FMN adenylyltransferase: ribF.

Ubiquinone biosynthesis, prokaryotes, chorismate (+ polyprenyl-PP) => ubiquinol (module M00117, partly present):
Step 1: Chorismate <=> 4-Hydroxybenzoate. Reaction R01302. No gene is listed for this step.
Step 2: 4-Hydroxybenzoate + all-trans-Polyprenyl diphosphate <=> 4-Hydroxy-3-polyprenylbenzoate. all-trans-Polyprenyl diphosphate + 4-Hydroxybenzoate <=> 4-Hydroxy-3-polyprenylbenzoate + Diphosphate (R05000, EC 2.5.1.39). Catalysed by 4-hydroxybenzoate polyprenyltransferase: ubiA (WD_1316).
Step 3: 4-Hydroxy-3-polyprenylbenzoate <=> 2-Polyprenylphenol. 2-Polyprenylphenol + CO2 <=> 4-Hydroxy-3-polyprenylbenzoate (R04985, EC 4.1.1.98). Catalysed by 4-hydroxy-3-polyprenylbenzoate decarboxylase: WD_1315; flavin prenyltransferase: ubiX (WD_0556).
Step 4: 2-Polyprenylphenol <=> 2-Polyprenyl-6-hydroxyphenol. Reaction R08768. No gene is listed for this step.
Step 5: 2-Polyprenyl-6-hydroxyphenol <=> 2-Polyprenyl-6-methoxyphenol. 2-Polyprenyl-6-hydroxyphenol + S-Adenosyl-L-methionine <=> 2-Polyprenyl-6-methoxyphenol + S-Adenosyl-L-homocysteine (R08769, EC 2.1.1.222). Catalysed by 2-polyprenyl-6-hydroxyphenyl methylase / 3-demethylubiquinone-9 3-methyltransferase: WD_0350.
Step 6: 2-Polyprenyl-6-methoxyphenol <=> 2-Methoxy-6-all-trans-polyprenyl-1,4-benzoquinol. 2-Polyprenyl-6-methoxyphenol + Oxygen <=> 2-Methoxy-6-all-trans-polyprenyl-1,4-benzoquinol + H2O (R12658, EC 1.14.13.-). Catalysed by 2-octaprenyl-6-methoxyphenol hydroxylase: WD_0177.
Step 7: 2-Methoxy-6-all-trans-polyprenyl-1,4-benzoquinol <=> 5-Methoxy-2-methyl-3-(all-trans-polyprenyl)benzene-1,4-diol. S-Adenosyl-L-methionine + 2-Methoxy-6-all-trans-polyprenyl-1,4-benzoquinol <=> S-Adenosyl-L-homocysteine + 5-Methoxy-2-methyl-3-(all-trans-polyprenyl)benzene-1,4-diol (R09737, EC 2.1.1.201). Catalysed by demethylmenaquinone methyltransferase / 2-methoxy-6-polyprenyl-1,4-benzoquinol methylase: ubiE (WD_0393).
Step 8: 5-Methoxy-2-methyl-3-(all-trans-polyprenyl)benzene-1,4-diol <=> 3-Demethylubiquinol. 5-Methoxy-2-methyl-3-(all-trans-polyprenyl)benzene-1,4-diol + Reduced acceptor + Oxygen <=> 3-Demethylubiquinol + Acceptor + H2O (R12067, EC 1.14.99.60). Catalysed by 3-demethoxyubiquinol 3-hydroxylase: WD_1100.
Step 9: 3-Demethylubiquinol <=> Ubiquinol. S-Adenosyl-L-methionine + 3-Demethylubiquinol <=> S-Adenosyl-L-homocysteine + Ubiquinol (R12657, EC 2.1.1.64). Catalysed by 2-polyprenyl-6-hydroxyphenyl methylase / 3-demethylubiquinone-9 3-methyltransferase: WD_0350.

Heme biosynthesis, plants and bacteria, glutamate => heme (module M00121, partly present):
Step 1: L-Glutamate <=> L-Glutamyl-tRNA(Glu). tRNA(Glu) + L-Glutamate + ATP <=> L-Glutamyl-tRNA(Glu) + Diphosphate + AMP (R05578, EC 6.1.1.17). Catalysed by glutamyl-tRNA synthetase: gltX (WD_0435), gltX (WD_0778).
Step 2: L-Glutamyl-tRNA(Glu) <=> (S)-4-Amino-5-oxopentanoate. Reaction R04109. No gene is listed for this step.
Step 3: (S)-4-Amino-5-oxopentanoate <=> 5-Aminolevulinate. Reaction R02272. No gene is listed for this step.
Step 4: 5-Aminolevulinate <=> Porphobilinogen. 2 5-Aminolevulinate <=> Porphobilinogen + 2 H2O (R00036, EC 4.2.1.24). Catalysed by porphobilinogen synthase: hemB (WD_0158).
Step 5: Porphobilinogen <=> Hydroxymethylbilane. 4 Porphobilinogen + H2O <=> Hydroxymethylbilane + 4 Ammonia (R00084, EC 2.5.1.61). Catalysed by hydroxymethylbilane synthase: hemC (WD_0542).
Step 6: Hydroxymethylbilane <=> Uroporphyrinogen III. Hydroxymethylbilane <=> Uroporphyrinogen III + H2O (R03165, EC 4.2.1.75). Catalysed by uroporphyrinogen-III synthase: WD_1000.
Step 7: Uroporphyrinogen III <=> Coproporphyrinogen III. Uroporphyrinogen III <=> Coproporphyrinogen III + 4 CO2 (R03197, EC 4.1.1.37). Catalysed by uroporphyrinogen decarboxylase: hemE (WD_1028).
Step 8: Coproporphyrinogen III <=> Protoporphyrinogen IX. Coproporphyrinogen III + Oxygen <=> Protoporphyrinogen IX + 2 CO2 + 2 H2O (R03220, EC 1.3.3.3). Catalysed by coproporphyrinogen III oxidase: WD_1214.
Step 9: Protoporphyrinogen IX => Protoporphyrin. Protoporphyrinogen IX + 3 Acceptor <=> Protoporphyrin + 3 Reduced acceptor (R12605, EC 1.3.99.-). Catalysed by protoporphyrinogen IX oxidase: WD_0417.
Step 10: Protoporphyrin <=> Heme. Protoporphyrin + Fe2+ <=> Heme + 2 H+ (R00310, EC 4.98.1.1). Catalysed by protoporphyrin/coproporphyrin ferrochelatase: hemH (WD_1186).

C5 isoprenoid biosynthesis, non-mevalonate pathway (module M00096, partly present):
Step 1: D-Glyceraldehyde 3-phosphate + Pyruvate <=> 1-Deoxy-D-xylulose 5-phosphate. Reaction R05636. No gene is listed for this step.
Step 2: 1-Deoxy-D-xylulose 5-phosphate <=> 2-C-Methyl-D-erythritol 4-phosphate. 2-C-Methyl-D-erythritol 4-phosphate + NADP+ <=> 1-Deoxy-D-xylulose 5-phosphate + NADPH + H+ (R05688, EC 1.1.1.267). Catalysed by 1-deoxy-D-xylulose-5-phosphate reductoisomerase: dxr (WD_0992).
Step 3: 2-C-Methyl-D-erythritol 4-phosphate <=> 4-(Cytidine 5'-diphospho)-2-C-methyl-D-erythritol. 2-C-Methyl-D-erythritol 4-phosphate + CTP <=> 4-(Cytidine 5'-diphospho)-2-C-methyl-D-erythritol + Diphosphate (R05633, EC 2.7.7.60). Catalysed by 2-C-methyl-D-erythritol 4-phosphate cytidylyltransferase / 2-C-methyl-D-erythritol 2,4-cyclodiphosphate synthase: WD_1143.
Step 4: 4-(Cytidine 5'-diphospho)-2-C-methyl-D-erythritol <=> 2-Phospho-4-(cytidine 5'-diphospho)-2-C-methyl-D-erythritol. 4-(Cytidine 5'-diphospho)-2-C-methyl-D-erythritol + ATP <=> 2-Phospho-4-(cytidine 5'-diphospho)-2-C-methyl-D-erythritol + ADP (R05634, EC 2.7.1.148). Catalysed by 4-diphosphocytidyl-2-C-methyl-D-erythritol kinase: ispE (WD_0360).
Step 5: 2-Phospho-4-(cytidine 5'-diphospho)-2-C-methyl-D-erythritol <=> 2-C-Methyl-D-erythritol 2,4-cyclodiphosphate. 2-Phospho-4-(cytidine 5'-diphospho)-2-C-methyl-D-erythritol <=> 2-C-Methyl-D-erythritol 2,4-cyclodiphosphate + CMP (R05637, EC 4.6.1.12). Catalysed by 2-C-methyl-D-erythritol 4-phosphate cytidylyltransferase / 2-C-methyl-D-erythritol 2,4-cyclodiphosphate synthase: WD_1143.
Step 6: 2-C-Methyl-D-erythritol 2,4-cyclodiphosphate <=> 1-Hydroxy-2-methyl-2-butenyl 4-diphosphate. 2-C-Methyl-D-erythritol 2,4-cyclodiphosphate + 2 Reduced ferredoxin <=> 1-Hydroxy-2-methyl-2-butenyl 4-diphosphate + H2O + 2 Oxidized ferredoxin (R08689, EC 1.17.7.1). Catalysed by (E)-4-hydroxy-3-methylbut-2-enyl-diphosphate synthase: WD_0116. Alternatively: 1-Hydroxy-2-methyl-2-butenyl 4-diphosphate + H2O + Oxidized flavodoxin <=> 2-C-Methyl-D-erythritol 2,4-cyclodiphosphate + Reduced flavodoxin (R10859, EC 1.17.7.3). Catalysed by (E)-4-hydroxy-3-methylbut-2-enyl-diphosphate synthase: WD_0116.
Step 7: 1-Hydroxy-2-methyl-2-butenyl 4-diphosphate <=> Isopentenyl diphosphate. 1-Hydroxy-2-methyl-2-butenyl 4-diphosphate + 2 Reduced ferredoxin + 2 H+ <=> Isopentenyl diphosphate + 2 Oxidized ferredoxin + H2O (R05884, EC 1.17.7.4). Catalysed by 4-hydroxy-3-methylbut-2-en-1-yl diphosphate reductase: lytB (WD_1274).
Step 8: Isopentenyl diphosphate <=> Dimethylallyl diphosphate. Reaction R01123. No gene is listed for this step.

Lysine biosynthesis, DAP aminotransferase pathway, aspartate => lysine (module M00527, partly present):
Step 1: L-Aspartate <=> 4-Phospho-L-aspartate. ATP + L-Aspartate <=> ADP + 4-Phospho-L-aspartate (R00480, EC 2.7.2.4). Catalysed by aspartate kinase: lysC (WD_0960).
Step 2: 4-Phospho-L-aspartate <=> L-Aspartate 4-semialdehyde. L-Aspartate 4-semialdehyde + Orthophosphate + NADP+ <=> 4-Phospho-L-aspartate + NADPH + H+ (R02291, EC 1.2.1.11). Catalysed by aspartate-semialdehyde dehydrogenase: asd (WD_0954).
Step 3: L-Aspartate 4-semialdehyde <=> (2S,4S)-4-Hydroxy-2,3,4,5-tetrahydrodipicolinate. L-Aspartate 4-semialdehyde + Pyruvate <=> (2S,4S)-4-Hydroxy-2,3,4,5-tetrahydrodipicolinate + H2O (R10147, EC 4.3.3.7). Catalysed by 4-hydroxy-tetrahydrodipicolinate synthase: dapA (WD_0775).
Step 4: (2S,4S)-4-Hydroxy-2,3,4,5-tetrahydrodipicolinate <=> 2,3,4,5-Tetrahydrodipicolinate. 2,3,4,5-Tetrahydrodipicolinate + NAD+ + H2O <=> (2S,4S)-4-Hydroxy-2,3,4,5-tetrahydrodipicolinate + NADH + H+ (R04198, EC 1.17.1.8). Catalysed by 4-hydroxy-tetrahydrodipicolinate reductase: dapB (WD_0370). Alternatively: 2,3,4,5-Tetrahydrodipicolinate + NADP+ + H2O <=> (2S,4S)-4-Hydroxy-2,3,4,5-tetrahydrodipicolinate + NADPH + H+ (R04199, EC 1.17.1.8). Catalysed by 4-hydroxy-tetrahydrodipicolinate reductase: dapB.
Step 5: 2,3,4,5-Tetrahydrodipicolinate <=> LL-2,6-Diaminoheptanedioate. Reaction R07613. No gene is listed for this step.
Step 6: LL-2,6-Diaminoheptanedioate <=> meso-2,6-Diaminoheptanedioate (R02735, EC 5.1.1.7). Catalysed by diaminopimelate epimerase: dapF (WD_1208).
Step 7: meso-2,6-Diaminoheptanedioate <=> L-Lysine. Reaction R00451. No gene is listed for this step.

Glyoxylate cycle (module M00012, partly present):
Step 1: Acetyl-CoA + Oxaloacetate <=> Citrate. Citrate + CoA <=> Acetyl-CoA + H2O + Oxaloacetate (R00351, EC 2.3.3.1). Catalysed by citrate synthase: gltA (WD_1151).
Step 2: Citrate <=> cis-Aconitate. Citrate <=> cis-Aconitate + H2O (R01325, EC 4.2.1.3). Catalysed by aconitate hydratase: acnA (WD_0105).
Step 3: cis-Aconitate <=> Isocitrate. Isocitrate <=> cis-Aconitate + H2O (R01900, EC 4.2.1.3). Catalysed by aconitate hydratase: acnA.
Step 4: Isocitrate <=> Glyoxylate. Reaction R00479. No gene is listed for this step.
Step 5: Acetyl-CoA + Glyoxylate => (S)-Malate. Reaction R00472 or R00473 then R10612. No gene is listed for this step.
Step 6: (S)-Malate <=> Oxaloacetate. (S)-Malate + NAD+ <=> Oxaloacetate + NADH + H+ (R00342, EC 1.1.1.37). Catalysed by malate dehydrogenase: mdh (WD_1121).

C10-C20 isoprenoid biosynthesis, bacteria (module M00364, partly present):
Step 1: Dimethylallyl diphosphate + Isopentenyl diphosphate <=> Geranyl diphosphate. Dimethylallyl diphosphate + Isopentenyl diphosphate <=> Diphosphate + Geranyl diphosphate (R01658, EC 2.5.1.1). Catalysed by farnesyl diphosphate synthase: ispA (WD_1192).
Step 2: Geranyl diphosphate + Isopentenyl diphosphate <=> trans,trans-Farnesyl diphosphate. Geranyl diphosphate + Isopentenyl diphosphate <=> Diphosphate + trans,trans-Farnesyl diphosphate (R02003, EC 2.5.1.10). Catalysed by farnesyl diphosphate synthase: ispA.
Step 3: trans,trans-Farnesyl diphosphate + Isopentenyl diphosphate <=> Geranylgeranyl diphosphate. Reaction R02061. No gene is listed for this step.

Further reactions:
  trans-Anhydromevalonate 5-phosphate <=> Isopentenyl phosphate. trans-Anhydromevalonate 5-phosphate <=> Isopentenyl phosphate + CO2 (R12895, EC 4.1.1.126). Catalysed by flavin prenyltransferase: ubiX.
  2-Phosphoglycolate <=> Glycolate. 2-Phosphoglycolate + H2O <=> Glycolate + Orthophosphate (R01334, EC 3.1.3.18). Catalysed by phosphoglycolate phosphatase: WD_1246.
  Glycine <=> L-Serine. 5,10-Methylenetetrahydrofolate + Glycine + H2O <=> Tetrahydrofolate + L-Serine (R00945, EC 2.1.2.1). Catalysed by glycine hydroxymethyltransferase: glyA (WD_1035).
  Glycine <=> Ammonia. Glycine + Tetrahydrofolate + NAD+ <=> 5,10-Methylenetetrahydrofolate + Ammonia + CO2 + NADH + H+ (R01221, EC 1.4.1.27). Catalysed by dihydrolipoyl dehydrogenase: lpdA (WD_0325), lpdA (WD_0751).
  Demethylmenaquinol <=> Menaquinol. Demethylmenaquinol + S-Adenosyl-L-methionine <=> Menaquinol + S-Adenosyl-L-homocysteine (R09736, EC 2.1.1.163). Catalysed by demethylmenaquinone methyltransferase / 2-methoxy-6-polyprenyl-1,4-benzoquinol methylase: ubiE.
  D-Mannose 6-phosphate <=> D-Mannose 1-phosphate (R01818, EC 5.4.2.8). Catalysed by phosphomannomutase: WD_0695.
  Glycine <=> 5-Aminolevulinate. Succinyl-CoA + Glycine <=> 5-Aminolevulinate + CoA + CO2 (R00830, EC 2.3.1.37). Catalysed by 5-aminolevulinate synthase: hemA (WD_1279).
  Anthraniloyl-CoA <=> 2-Methylquinolin-4-ol. Anthraniloyl-CoA + 2 Malonyl-CoA <=> 2-Methylquinolin-4-ol + 3 CO2 + 3 CoA (R12049, EC 2.3.1.-). Catalysed by acyl carrier protein: acpP (WD_1193).
  L-Methionine <=> S-Adenosyl-L-methionine. Orthophosphate + Diphosphate + S-Adenosyl-L-methionine <=> ATP + L-Methionine + H2O (R00177, EC 2.5.1.6). Catalysed by S-adenosylmethionine synthetase: metK (WD_0136).
  Ammonia <=> L-Glutamine. ATP + L-Glutamate + Ammonia <=> ADP + Orthophosphate + L-Glutamine (R00253, EC 6.3.1.2). Catalysed by glutamine synthetase: glnA (WD_1322).
  L-Glutamine <=> Carbamoyl phosphate. 2 ATP + L-Glutamine + HCO3- + H2O <=> 2 ADP + Orthophosphate + L-Glutamate + Carbamoyl phosphate (R00575, EC 6.3.5.5). Catalysed by carbamoyl-phosphate synthase large subunit: carB (WD_1295); carbamoyl-phosphate synthase small subunit: carA (WD_0684).
  Phenylpyruvate <=> L-Phenylalanine. L-Phenylalanine + 2-Oxoglutarate <=> Phenylpyruvate + L-Glutamate (R00694, EC 2.6.1.1). Catalysed by aspartate aminotransferase: aspC (WD_1029).
  L-Glutamate + L-Cysteine => gamma-L-Glutamyl-L-cysteine. ATP + L-Glutamate + L-Cysteine <=> ADP + Orthophosphate + gamma-L-Glutamyl-L-cysteine (R00894, EC 6.3.2.2). Catalysed by glutamate---cysteine ligase: WD_1188.
  trans,trans-Farnesyl diphosphate <=> di-trans,poly-cis-Undecaprenyl diphosphate. trans,trans-Farnesyl diphosphate + 8 Isopentenyl diphosphate <=> di-trans,poly-cis-Undecaprenyl diphosphate + 8 Diphosphate (R06447, EC 2.5.1.31). Catalysed by undecaprenyl diphosphate synthase: uppS (WD_0527).
  trans,trans-Farnesyl diphosphate <=> all-trans-Octaprenyl diphosphate. trans,trans-Farnesyl diphosphate + 5 Isopentenyl diphosphate <=> all-trans-Octaprenyl diphosphate + 5 Diphosphate (R09248, EC 2.5.1.90). Catalysed by octaprenyl-diphosphate synthase: ispB (WD_0799).
  Acyl-carrier protein + Malonyl-CoA <=> Malonyl-[acyl-carrier protein]. Malonyl-CoA + Acyl-carrier protein <=> CoA + Malonyl-[acyl-carrier protein] (R01626, EC 2.3.1.39). Catalysed by [acyl-carrier-protein] S-malonyltransferase: fabD (WD_0869).
  Malonyl-CoA <=> Dodecanoyl-[acyl-carrier protein]. Malonyl-CoA + Acetyl-CoA <=> Dodecanoyl-[acyl-carrier protein] (R11671). Catalysed by 3-oxoacyl-[acyl-carrier protein] reductase: fabG (WD_0650); enoyl-[acyl-carrier protein] reductase I: fabI (WD_0085); [acyl-carrier-protein] S-malonyltransferase: fabD.
  L-Aspartate <=> Oxaloacetate. L-Aspartate + 2-Oxoglutarate <=> Oxaloacetate + L-Glutamate (R00355, EC 2.6.1.1). Catalysed by aspartate aminotransferase: aspC.
  Glycerone phosphate <=> sn-Glycerol 1-phosphate. sn-Glycerol 1-phosphate + NAD+ <=> Glycerone phosphate + NADH + H+ (R05679, EC 1.1.1.261). Catalysed by glycerol-1-phosphate dehydrogenase [NAD(P)+]: WD_0787.
  Glycerone phosphate <=> sn-Glycerol 1-phosphate. sn-Glycerol 1-phosphate + NADP+ <=> Glycerone phosphate + NADPH + H+ (R05680, EC 1.1.1.261). Catalysed by glycerol-1-phosphate dehydrogenase [NAD(P)+]: WD_0787.
  Pyruvate <=> Acetyl-CoA. Pyruvate + CoA + NAD+ <=> Acetyl-CoA + CO2 + NADH + H+ (R00209, EC 1.2.1.104). Catalysed by pyruvate dehydrogenase E1 component subunit alpha: pdhA (WD_0416); pyruvate dehydrogenase E1 component subunit beta: WD_0473; dihydrolipoyl dehydrogenase: lpdA; pyruvate dehydrogenase E2 component (dihydrolipoyllysine-residue acetyltransferase): aceF (WD_1177).
  4-Coumarate <=> 4-Hydroxystyrene. 4-Coumarate <=> 4-Hydroxystyrene + CO2 (R02952, EC 4.1.1.102). Catalysed by flavin prenyltransferase: ubiX.
  L-Tyrosine <=> 3-(4-Hydroxyphenyl)pyruvate. L-Tyrosine + 2-Oxoglutarate <=> 3-(4-Hydroxyphenyl)pyruvate + L-Glutamate (R00734, EC 2.6.1.1). Catalysed by aspartate aminotransferase: aspC.
  Dimethylallyl diphosphate <=> tRNA containing 6-isopentenyladenosine. Dimethylallyl diphosphate + tRNA adenine <=> Diphosphate + tRNA containing 6-isopentenyladenosine (R01122, EC 2.5.1.75). Catalysed by tRNA dimethylallyltransferase: miaA (WD_0822).
  Dimethylallyl diphosphate <=> 1-Hydroxy-2-methyl-2-butenyl 4-diphosphate. Dimethylallyl diphosphate + 2 Oxidized ferredoxin + H2O <=> 1-Hydroxy-2-methyl-2-butenyl 4-diphosphate + 2 Reduced ferredoxin + 2 H+ (R08210, EC 1.17.7.4). Catalysed by 4-hydroxy-3-methylbut-2-en-1-yl diphosphate reductase: lytB.
  2-Oxoglutarate <=> Succinyl-CoA. 2-Oxoglutarate + CoA + NAD+ <=> Succinyl-CoA + CO2 + NADH + H+ (R08549, EC 1.2.1.105). Catalysed by 2-oxoglutarate dehydrogenase E1 component: sucA (WD_1309); dihydrolipoyl dehydrogenase: lpdA; 2-oxoglutarate dehydrogenase E2 component (dihydrolipoamide succinyltransferase): sucB (WD_0544).
  N-Acetyl-L-glutamate <=> N-Acetyl-L-glutamate 5-phosphate. ATP + N-Acetyl-L-glutamate <=> ADP + N-Acetyl-L-glutamate 5-phosphate (R02649, EC 2.7.2.8). Catalysed by acetylglutamate kinase: argB (WD_0245).
  Uroporphyrinogen I <=> Coproporphyrinogen I. Uroporphyrinogen I <=> Coproporphyrinogen I + 4 CO2 (R04972, EC 4.1.1.37). Catalysed by uroporphyrinogen decarboxylase: hemE.
  Heme <=> Heme O. Heme + H2O + trans,trans-Farnesyl diphosphate <=> Heme O + Diphosphate (R07411, EC 2.5.1.141). Catalysed by heme o synthase: ctaB (WD_0302).
  Heme O <=> Heme A. Heme O + H2O + 2 Acceptor <=> Heme A + 2 Reduced acceptor (R07412, EC 1.17.99.9). Catalysed by heme a synthase: WD_0432.
  3-Phospho-D-glycerate <=> 3-Phospho-D-glyceroyl phosphate. ATP + 3-Phospho-D-glycerate <=> ADP + 3-Phospho-D-glyceroyl phosphate (R01512, EC 2.7.2.3). Catalysed by phosphoglycerate kinase: pgk (WD_1167).
  L-Cystathionine <=> L-Homocysteine. L-Cystathionine + H2O <=> L-Homocysteine + Ammonia + Pyruvate (R01286, EC 4.4.1.13). Catalysed by cysteine-S-conjugate beta-lyase: metC (WD_0925).
  2-Phospho-D-glycerate <=> Phosphoenolpyruvate. 2-Phospho-D-glycerate <=> Phosphoenolpyruvate + H2O (R00658, EC 4.2.1.11). Catalysed by enolase 1/2/3: eno (WD_0494).
  2-Phospho-D-glycerate <=> 3-Phospho-D-glycerate (R01518, EC 5.4.2.12). Catalysed by 2,3-bisphosphoglycerate-independent phosphoglycerate mutase: pgm (WD_0868).
  Ammonia <=> L-Glutamine. L-Glutamine + H2O <=> L-Glutamate + Ammonia (R00256, EC 3.5.1.2, 6.3.5.5). Catalysed by carbamoyl-phosphate synthase large subunit: carB; carbamoyl-phosphate synthase small subunit: carA; phosphoribosylformylglycinamidine synthase subunit PurQ / glutaminase: WD_1018.
  L-Proline <=> (S)-1-Pyrroline-5-carboxylate. L-Proline + Quinone <=> (S)-1-Pyrroline-5-carboxylate + Hydroquinone (R01253, EC 1.5.5.2). Catalysed by RHH-type transcriptional regulator, proline utilization regulon repressor / proline dehydrogenase / delta 1-pyrroline-5-carboxylate dehydrogenase: putA (WD_0103).
  CDP-diacylglycerol <=> Phosphatidylserine. CDP-diacylglycerol + L-Serine <=> CMP + Phosphatidylserine (R01800, EC 2.7.8.8). Catalysed by CDP-diacylglycerol---serine O-phosphatidyltransferase: WD_1048.
  Phosphatidylserine <=> Phosphatidylethanolamine. Phosphatidylserine <=> Phosphatidylethanolamine + CO2 (R02055, EC 4.1.1.65). Catalysed by phosphatidylserine decarboxylase: WD_1049.
  Phosphatidate <=> CDP-diacylglycerol. CTP + Phosphatidate <=> Diphosphate + CDP-diacylglycerol (R01799, EC 2.7.7.41). Catalysed by phosphatidate cytidylyltransferase: cdsA (WD_0526).
  Phosphatidate <=> 1-Acyl-sn-glycerol 3-phosphate. Phosphatidate + CoA <=> 1-Acyl-sn-glycerol 3-phosphate + Acyl-CoA (R02241, EC 2.3.1.51). Catalysed by 1-acyl-sn-glycerol-3-phosphate acyltransferase: WD_1149.
  1,2-Diacyl-sn-glycerol <=> Phosphatidate. ATP + 1,2-Diacyl-sn-glycerol <=> ADP + Phosphatidate (R02240, EC 2.7.1.107). Catalysed by diacylglycerol kinase (ATP): dgkA (WD_1163).
  ADP <=> ATP. ATP + NDP <=> ADP + Nucleoside triphosphate (R00331, EC 2.7.4.6). Catalysed by nucleoside-diphosphate kinase: ndk (WD_1183).
  sn-Glycerol 3-phosphate <=> Glycerone phosphate. sn-Glycerol 3-phosphate + NAD+ <=> Glycerone phosphate + NADH + H+ (R00842, EC 1.1.1.94). Catalysed by glycerol-3-phosphate dehydrogenase (NAD(P)+): gpsA (WD_0731).
  sn-Glycerol 3-phosphate <=> Glycerone phosphate. sn-Glycerol 3-phosphate + NADP+ <=> Glycerone phosphate + NADPH + H+ (R00844, EC 1.1.1.94). Catalysed by glycerol-3-phosphate dehydrogenase (NAD(P)+): gpsA.
  sn-Glycerol 3-phosphate <=> 1-Acyl-sn-glycerol 3-phosphate. Acyl phosphate + sn-Glycerol 3-phosphate <=> 1-Acyl-sn-glycerol 3-phosphate + Orthophosphate (R12241, EC 2.3.1.275). Catalysed by acyl phosphate:glycerol-3-phosphate acyltransferase: WD_1045.
  D-Ribulose 5-phosphate <=> D-Xylulose 5-phosphate (R01529, EC 5.1.3.1). Catalysed by ribulose-phosphate 3-epimerase: rpe (WD_0712).
  2-Polyprenyl-6-methoxyphenol <=> 2-Polyprenyl-6-methoxy-1,4-benzoquinone. 2-Polyprenyl-6-methoxyphenol + Oxygen <=> 2-Polyprenyl-6-methoxy-1,4-benzoquinone + H2O (R08773, EC 1.14.13.-). Catalysed by 2-octaprenyl-6-methoxyphenol hydroxylase: WD_0177.
  2-Polyprenyl-6-methoxy-1,4-benzoquinone <=> 2-Polyprenyl-3-methyl-6-methoxy-1,4-benzoquinone. 2-Polyprenyl-6-methoxy-1,4-benzoquinone + S-Adenosyl-L-methionine <=> 2-Polyprenyl-3-methyl-6-methoxy-1,4-benzoquinone + S-Adenosyl-L-homocysteine (R08774). Catalysed by demethylmenaquinone methyltransferase / 2-methoxy-6-polyprenyl-1,4-benzoquinol methylase: ubiE.
  2-Polyprenyl-3-methyl-6-methoxy-1,4-benzoquinone <=> 2-Polyprenyl-3-methyl-5-hydroxy-6-methoxy-1,4-benzoquinone. 2-Polyprenyl-3-methyl-6-methoxy-1,4-benzoquinone + Reduced acceptor + Oxygen <=> 2-Polyprenyl-3-methyl-5-hydroxy-6-methoxy-1,4-benzoquinone + Acceptor + H2O (R08775, EC 1.14.13.-). Catalysed by 3-demethoxyubiquinol 3-hydroxylase: WD_1100.
  D-Fructose 1,6-bisphosphate <=> Glycerone phosphate + D-Glyceraldehyde 3-phosphate (R01068, EC 4.1.2.13). Catalysed by fructose-bisphosphate aldolase, class I: WD_1238.
  D-Glyceraldehyde 3-phosphate <=> Glycerone phosphate (R01015, EC 5.3.1.1). Catalysed by triosephosphate isomerase (TIM): tpiA (WD_0091).
  D-Glyceraldehyde 3-phosphate <=> 3-Phospho-D-glyceroyl phosphate. D-Glyceraldehyde 3-phosphate + Orthophosphate + NAD+ <=> 3-Phospho-D-glyceroyl phosphate + NADH + H+ (R01061, EC 1.2.1.12). Catalysed by glyceraldehyde 3-phosphate dehydrogenase (phosphorylating): gap (WD_0451).
  D-Glyceraldehyde 3-phosphate + D-Fructose 6-phosphate <=> D-Erythrose 4-phosphate + D-Xylulose 5-phosphate. D-Fructose 6-phosphate + D-Glyceraldehyde 3-phosphate <=> D-Erythrose 4-phosphate + D-Xylulose 5-phosphate (R01067, EC 2.2.1.1). Catalysed by transketolase: tkt (WD_0387).
  D-Glyceraldehyde 3-phosphate + Sedoheptulose 7-phosphate <=> D-Xylulose 5-phosphate + D-Ribose 5-phosphate. Sedoheptulose 7-phosphate + D-Glyceraldehyde 3-phosphate <=> D-Ribose 5-phosphate + D-Xylulose 5-phosphate (R01641, EC 2.2.1.1). Catalysed by transketolase: tkt.
  D-Ribose 5-phosphate <=> 5-Phospho-alpha-D-ribose 1-diphosphate. ATP + D-Ribose 5-phosphate <=> AMP + 5-Phospho-alpha-D-ribose 1-diphosphate (R01049, EC 2.7.6.1). Catalysed by ribose-phosphate pyrophosphokinase: prsA (WD_0036).
  D-Glyceraldehyde 3-phosphate + Sedoheptulose 7-phosphate <=> D-Erythrose 4-phosphate + D-Fructose 6-phosphate. Sedoheptulose 7-phosphate + D-Glyceraldehyde 3-phosphate <=> D-Erythrose 4-phosphate + D-Fructose 6-phosphate (R08575, EC 2.2.1.2). Catalysed by transaldolase: WD_0551.
  D-Fructose 6-phosphate <=> D-Fructose 1,6-bisphosphate. D-Fructose 1,6-bisphosphate + H2O <=> D-Fructose 6-phosphate + Orthophosphate (R00762, EC 3.1.3.11). Catalysed by fructose-1,6-bisphosphatase II: glpX (WD_0687).
  2-Oxoadipate <=> Glutaryl-CoA. 2-Oxoadipate + CoA + NAD+ <=> Glutaryl-CoA + CO2 + NADH + H+ (R01933, EC 1.2.1.-). Catalysed by dihydrolipoyl dehydrogenase: lpdA; 2-oxoglutarate dehydrogenase E2 component (dihydrolipoamide succinyltransferase): sucB.
  Propanoyl-CoA <=> (S)-Methylmalonyl-CoA. ATP + Propanoyl-CoA + HCO3- <=> ADP + Orthophosphate + (S)-Methylmalonyl-CoA (R01859, EC 6.4.1.3). Catalysed by propionyl-CoA carboxylase alpha subunit: pccA (WD_0433); propionyl-CoA carboxylase beta subunit: pccB (WD_1157).
  Isocitrate <=> Oxalosuccinate. Isocitrate + NADP+ <=> Oxalosuccinate + NADPH + H+ (R01899, EC 1.1.1.42). Catalysed by isocitrate dehydrogenase: WD_0791.
  Oxalosuccinate <=> 2-Oxoglutarate. Oxalosuccinate <=> 2-Oxoglutarate + CO2 (R00268, EC 1.1.1.42). Catalysed by isocitrate dehydrogenase: WD_0791.
  (S)-Malate <=> Fumarate. (S)-Malate <=> Fumarate + H2O (R01082, EC 4.2.1.2). Catalysed by fumarate hydratase, class II: fumC (WD_0492).
  1D-myo-Inositol 3-phosphate <=> myo-Inositol. 1D-myo-Inositol 3-phosphate + H2O <=> myo-Inositol + Orthophosphate (R01187, EC 3.1.3.25). Catalysed by myo-inositol-1(or 4)-monophosphatase: WD_1280.
  Succinate <=> Succinyl-CoA. ATP + Succinate + CoA <=> ADP + Orthophosphate + Succinyl-CoA (R00405, EC 6.2.1.5). Catalysed by succinyl-CoA synthetase alpha subunit: sucD (WD_1209); succinyl-CoA synthetase beta subunit: sucC (WD_1210).
  Succinate <=> Fumarate. Quinone + Succinate <=> Hydroquinone + Fumarate (R02164, EC 1.3.5.1). Catalysed by succinate dehydrogenase flavoprotein subunit: sdhA (WD_0437); succinate dehydrogenase iron-sulfur subunit: sdhB (WD_0727); succinate dehydrogenase cytochrome b subunit: sdhC (WD_1221); succinate dehydrogenase membrane anchor subunit: WD_1222.
  L-Threonine <=> Glycine. L-Threonine <=> Glycine + Acetaldehyde (R00751, EC 4.1.2.48). Catalysed by threonine aldolase: WD_0617, WD_0618.
  Fe-coproporphyrin III <=> Coproporphyrin III. Fe-coproporphyrin III + 2 H+ <=> Coproporphyrin III + Fe2+ (R11329, EC 4.99.1.9). Catalysed by protoporphyrin/coproporphyrin ferrochelatase: hemH.
  Aminofructose 6-phosphate <=> Iminoerythrose 4-phosphate. Aminofructose 6-phosphate + D-Ribose 5-phosphate <=> Iminoerythrose 4-phosphate + Sedoheptulose 7-phosphate (R06590, EC 2.2.1.1). Catalysed by transketolase: tkt.
  AMP <=> ADP. ATP + AMP <=> 2 ADP (R00127, EC 2.7.4.3). Catalysed by adenylate kinase: adk (WD_0661).
  IMP <=> 1-(5'-Phosphoribosyl)-5-formamido-4-imidazolecarboxamide. IMP + H2O <=> 1-(5'-Phosphoribosyl)-5-formamido-4-imidazolecarboxamide (R01127, EC 3.5.4.10). Catalysed by phosphoribosylaminoimidazolecarboxamide formyltransferase / IMP cyclohydrolase: purH (WD_0867).
  IMP <=> Xanthosine 5'-phosphate. IMP + NAD+ + H2O <=> Xanthosine 5'-phosphate + NADH + H+ (R01130, EC 1.1.1.205). Catalysed by IMP dehydrogenase: guaB (WD_0089).
  Xanthosine 5'-phosphate <=> Xanthosine. Xanthosine 5'-phosphate + H2O <=> Xanthosine + Orthophosphate (R02719, EC 3.1.3.5). Catalysed by 5'/3'-nucleotidase: surE (WD_1077).
  5-Phosphoribosylamine <=> 5-Phospho-alpha-D-ribose 1-diphosphate. 5-Phosphoribosylamine + Diphosphate + L-Glutamate <=> L-Glutamine + 5-Phospho-alpha-D-ribose 1-diphosphate + H2O (R01072, EC 2.4.2.14). Catalysed by amidophosphoribosyltransferase: purF (WD_1109).
  Apo-[acyl-carrier protein] <=> Acyl-carrier protein. CoA + Apo-[acyl-carrier protein] <=> Adenosine 3',5'-bisphosphate + Acyl-carrier protein (R01625, EC 2.7.8.7). Catalysed by holo-[acyl-carrier protein] synthase: acpS (WD_0814).
  N-Acetylornithine <=> N-Acetyl-L-glutamate 5-semialdehyde. N-Acetylornithine + 2-Oxoglutarate <=> N-Acetyl-L-glutamate 5-semialdehyde + L-Glutamate (R02283, EC 2.6.1.11). Catalysed by acetylornithine/N-succinyldiaminopimelate aminotransferase: argD (WD_0559), WD_1283.
  5-Phosphoribosylamine <=> 5'-Phosphoribosylglycinamide. ATP + 5-Phosphoribosylamine + Glycine <=> ADP + Orthophosphate + 5'-Phosphoribosylglycinamide (R04144, EC 6.3.4.13). Catalysed by phosphoribosylamine---glycine ligase: purD (WD_0029).
  5'-Phosphoribosylglycinamide <=> 5'-Phosphoribosyl-N-formylglycinamide. 10-Formyltetrahydrofolate + 5'-Phosphoribosylglycinamide <=> Tetrahydrofolate + 5'-Phosphoribosyl-N-formylglycinamide (R04325, EC 2.1.2.2). Catalysed by phosphoribosylglycinamide formyltransferase 1: WD_0763.
  5'-Phosphoribosyl-N-formylglycinamide <=> 2-(Formamido)-N1-(5'-phosphoribosyl)acetamidine. ATP + 5'-Phosphoribosyl-N-formylglycinamide + L-Glutamine + H2O <=> ADP + Orthophosphate + 2-(Formamido)-N1-(5'-phosphoribosyl)acetamidine + L-Glutamate (R04463, EC 6.3.5.3). Catalysed by phosphoribosylformylglycinamidine synthase subunit PurQ / glutaminase: WD_1018; phosphoribosylformylglycinamidine synthase subunit PurSL: WD_0913.
  2-(Formamido)-N1-(5'-phosphoribosyl)acetamidine <=> Aminoimidazole ribotide. ATP + 2-(Formamido)-N1-(5'-phosphoribosyl)acetamidine <=> ADP + Orthophosphate + Aminoimidazole ribotide (R04208, EC 6.3.3.1). Catalysed by phosphoribosylformylglycinamidine cyclo-ligase: purM (WD_1024).
  Aminoimidazole ribotide <=> 5-Carboxyamino-1-(5-phospho-D-ribosyl)imidazole. ATP + Aminoimidazole ribotide + HCO3- <=> ADP + Orthophosphate + 5-Carboxyamino-1-(5-phospho-D-ribosyl)imidazole (R07404, EC 6.3.4.18). Catalysed by 5-(carboxyamino)imidazole ribonucleotide synthase: purK (WD_1142).
  5-Carboxyamino-1-(5-phospho-D-ribosyl)imidazole <=> 1-(5-Phospho-D-ribosyl)-5-amino-4-imidazolecarboxylate (R07405, EC 5.4.99.18). Catalysed by 5-(carboxyamino)imidazole ribonucleotide mutase: purE (WD_1305).
  1-(5-Phospho-D-ribosyl)-5-amino-4-imidazolecarboxylate <=> 1-(5'-Phosphoribosyl)-5-amino-4-(N-succinocarboxamide)-imidazole. ATP + 1-(5-Phospho-D-ribosyl)-5-amino-4-imidazolecarboxylate + L-Aspartate <=> ADP + Orthophosphate + 1-(5'-Phosphoribosyl)-5-amino-4-(N-succinocarboxamide)-imidazole (R04591, EC 6.3.2.6). Catalysed by phosphoribosylaminoimidazole-succinocarboxamide synthase: purC (WD_1023).
  1-(5'-Phosphoribosyl)-5-amino-4-(N-succinocarboxamide)-imidazole <=> 1-(5'-Phosphoribosyl)-5-amino-4-imidazolecarboxamide. 1-(5'-Phosphoribosyl)-5-amino-4-(N-succinocarboxamide)-imidazole <=> Fumarate + 1-(5'-Phosphoribosyl)-5-amino-4-imidazolecarboxamide (R04559, EC 4.3.2.2). Catalysed by adenylosuccinate lyase: purB (WD_0786).
  1-(5'-Phosphoribosyl)-5-amino-4-imidazolecarboxamide <=> 1-(5'-Phosphoribosyl)-5-formamido-4-imidazolecarboxamide. 10-Formyltetrahydrofolate + 1-(5'-Phosphoribosyl)-5-amino-4-imidazolecarboxamide <=> Tetrahydrofolate + 1-(5'-Phosphoribosyl)-5-formamido-4-imidazolecarboxamide (R04560, EC 2.1.2.3). Catalysed by phosphoribosylaminoimidazolecarboxamide formyltransferase / IMP cyclohydrolase: purH.
  2-Octaprenyl-6-methoxy-1,4-benzoquinone <=> 2-Octaprenyl-3-methyl-6-methoxy-1,4-benzoquinone. 2-Octaprenyl-6-methoxy-1,4-benzoquinone + S-Adenosyl-L-methionine <=> 2-Octaprenyl-3-methyl-6-methoxy-1,4-benzoquinone + S-Adenosyl-L-homocysteine (R04990). Catalysed by demethylmenaquinone methyltransferase / 2-methoxy-6-polyprenyl-1,4-benzoquinol methylase: ubiE.
  2-Octaprenyl-3-methyl-5-hydroxy-6-methoxy-1,4-benzoquinone <=> Ubiquinone-8. 2-Octaprenyl-3-methyl-5-hydroxy-6-methoxy-1,4-benzoquinone + S-Adenosyl-L-methionine <=> Ubiquinone-8 + S-Adenosyl-L-homocysteine (R05614, EC 2.1.1.64). Catalysed by 2-polyprenyl-6-hydroxyphenyl methylase / 3-demethylubiquinone-9 3-methyltransferase: WD_0350.
  Enzyme N6-(dihydrolipoyl)lysine + NAD+ <=> Enzyme N6-(lipoyl)lysine + NADH + H+ (R07618, EC 1.8.1.4). Catalysed by dihydrolipoyl dehydrogenase: lpdA.

Other genes on the map:
  ppdK (WD_0690): pyruvate phosphate dikinase [K01006; EC 2.7.9.1]
  plsX (WD_0986): fatty acid/phospholipid synthesis protein PlsX [K03621; EC 2.3.1.274]
